Pathway: Biosynthesis of amino acids - Acinetobacter sp. BHS4
KEGG pathway acie01230
Organism: Acinetobacter sp. BHS4 (Prokaryotes > Bacteria > other Gammaproteobacteria > Acinetobacter)
Derived from the reference map by orthology, which does not show that the pathway is active here.
Class: Pathway map

This map presents a modular architecture of the biosynthesis pathways of twenty amino acids, which may be viewed as consisting of the core part and its extensions. The core part is the KEGG module for conversion of three-carbon compounds from glyceraldehyde-3P to pyruvate, together with the pathways around serine and glycine. This KEGG module is the most conserved one in the KEGG MODULE database and is found in almost all the completely sequenced genomes. The extensions are the pathways containing the reaction modules RM001, RM033, RM032, and RM002 for biosynthesis of branched-chain amino acids (left) and basic amino acids (bottom), and the pathways for biosynthesis of histidine and aromatic amino acids (top right). It is interesting to note that the so-called essential amino acids that cannot be synthesized in human and other organisms generally appear in these extensions. Furthermore, the bottom extension of basic amino acids appears to be most divergent containing multiple pathways for lysine biosynthesis and multiple gene sets for arginine biosynthesis.

## Valine/isoleucine biosynthesis, pyruvate => valine / 2-oxobutanoate => isoleucine (module M00019, complete in this genome)
(1) Pyruvate => (S)-2-Acetolactate. (S)-2-Acetolactate + CO2 <=> 2 Pyruvate (R00226, EC 2.2.1.6). Catalysed by acetolactate synthase I/II/III large subunit: KIP84_13730, KIP84_15865; acetolactate synthase I/III small subunit: ilvN (KIP84_15860).
(2) (S)-2-Acetolactate <=> 3-Hydroxy-3-methyl-2-oxobutanoic acid (R05071, EC 1.1.1.86). Catalysed by ketol-acid reductoisomerase: ilvC (KIP84_15855).
(3) 3-Hydroxy-3-methyl-2-oxobutanoic acid => (R)-2,3-Dihydroxy-3-methylbutanoate. (R)-2,3-Dihydroxy-3-methylbutanoate + NADP+ <=> 3-Hydroxy-3-methyl-2-oxobutanoic acid + NADPH + H+ (R04440, EC 1.1.1.86). Catalysed by ketol-acid reductoisomerase: ilvC.
  Alternative to steps 2-3: (S)-2-Acetolactate => (R)-2,3-Dihydroxy-3-methylbutanoate. (R)-2,3-Dihydroxy-3-methylbutanoate + NADP+ <=> (S)-2-Acetolactate + NADPH + H+ (R04439, EC 1.1.1.86). Catalysed by ketol-acid reductoisomerase: ilvC.
(4) (R)-2,3-Dihydroxy-3-methylbutanoate => 3-Methyl-2-oxobutanoic acid. (R)-2,3-Dihydroxy-3-methylbutanoate <=> 3-Methyl-2-oxobutanoic acid + H2O (R04441, EC 4.2.1.9). Catalysed by dihydroxy-acid dehydratase: ilvD (KIP84_00130).
(5) 3-Methyl-2-oxobutanoic acid <=> L-Valine. L-Valine + 2-Oxoglutarate <=> 3-Methyl-2-oxobutanoic acid + L-Glutamate (R01214, EC 2.6.1.42). Catalysed by branched-chain amino acid aminotransferase: KIP84_02895.
(6) New starting compound: 2-Oxobutanoate => (S)-2-Aceto-2-hydroxybutanoate. Pyruvate + 2-Oxobutanoate <=> (S)-2-Aceto-2-hydroxybutanoate + CO2 (R08648, EC 2.2.1.6). Catalysed by acetolactate synthase I/II/III large subunit: KIP84_13730, KIP84_15865; acetolactate synthase I/III small subunit: ilvN.
(7) (S)-2-Aceto-2-hydroxybutanoate <=> (R)-3-Hydroxy-3-methyl-2-oxopentanoate (R05069, EC 1.1.1.86). Catalysed by ketol-acid reductoisomerase: ilvC.
(8) (R)-3-Hydroxy-3-methyl-2-oxopentanoate => (R)-2,3-Dihydroxy-3-methylpentanoate. (R)-2,3-Dihydroxy-3-methylpentanoate + NADP+ <=> (R)-3-Hydroxy-3-methyl-2-oxopentanoate + NADPH + H+ (R05068, EC 1.1.1.86). Catalysed by ketol-acid reductoisomerase: ilvC.
(9) (R)-2,3-Dihydroxy-3-methylpentanoate => (S)-3-Methyl-2-oxopentanoic acid. (R)-2,3-Dihydroxy-3-methylpentanoate <=> (S)-3-Methyl-2-oxopentanoic acid + H2O (R05070, EC 4.2.1.9). Catalysed by dihydroxy-acid dehydratase: ilvD.
(10) (S)-3-Methyl-2-oxopentanoic acid <=> L-Isoleucine. L-Isoleucine + 2-Oxoglutarate <=> (S)-3-Methyl-2-oxopentanoic acid + L-Glutamate (R02199, EC 2.6.1.42). Catalysed by branched-chain amino acid aminotransferase: KIP84_02895.

## Lysine biosynthesis, succinyl-DAP pathway, aspartate => lysine (module M00016, complete in this genome)
(1) L-Aspartate => 4-Phospho-L-aspartate. ATP + L-Aspartate <=> ADP + 4-Phospho-L-aspartate (R00480, EC 2.7.2.4). Catalysed by aspartate kinase: KIP84_12725.
(2) 4-Phospho-L-aspartate => L-Aspartate 4-semialdehyde. L-Aspartate 4-semialdehyde + Orthophosphate + NADP+ <=> 4-Phospho-L-aspartate + NADPH + H+ (R02291, EC 1.2.1.11). Catalysed by aspartate-semialdehyde dehydrogenase: asd (KIP84_16430).
(3) L-Aspartate 4-semialdehyde => (2S,4S)-4-Hydroxy-2,3,4,5-tetrahydrodipicolinate. L-Aspartate 4-semialdehyde + Pyruvate <=> (2S,4S)-4-Hydroxy-2,3,4,5-tetrahydrodipicolinate + H2O (R10147, EC 4.3.3.7). Catalysed by 4-hydroxy-tetrahydrodipicolinate synthase: dapA (KIP84_00305), KIP84_13955, KIP84_17515.
(4) (2S,4S)-4-Hydroxy-2,3,4,5-tetrahydrodipicolinate => 2,3,4,5-Tetrahydrodipicolinate. 2,3,4,5-Tetrahydrodipicolinate + NAD+ + H2O <=> (2S,4S)-4-Hydroxy-2,3,4,5-tetrahydrodipicolinate + NADH + H+ (R04198, EC 1.17.1.8). Catalysed by 4-hydroxy-tetrahydrodipicolinate reductase: dapB (KIP84_00190). Alternatively: 2,3,4,5-Tetrahydrodipicolinate + NADP+ + H2O <=> (2S,4S)-4-Hydroxy-2,3,4,5-tetrahydrodipicolinate + NADPH + H+ (R04199, EC 1.17.1.8). Catalysed by 4-hydroxy-tetrahydrodipicolinate reductase: dapB.
(5) 2,3,4,5-Tetrahydrodipicolinate => N-Succinyl-2-L-amino-6-oxoheptanedioate. Succinyl-CoA + 2,3,4,5-Tetrahydrodipicolinate + H2O <=> CoA + N-Succinyl-2-L-amino-6-oxoheptanedioate (R04365, EC 2.3.1.117). Catalysed by 2,3,4,5-tetrahydropyridine-2,6-dicarboxylate N-succinyltransferase: dapD (KIP84_04720).
(6) N-Succinyl-2-L-amino-6-oxoheptanedioate => N-Succinyl-LL-2,6-diaminoheptanedioate. N-Succinyl-LL-2,6-diaminoheptanedioate + 2-Oxoglutarate <=> N-Succinyl-2-L-amino-6-oxoheptanedioate + L-Glutamate (R04475, EC 2.6.1.17). Catalysed by acetylornithine/N-succinyldiaminopimelate aminotransferase: KIP84_07700; N-succinyldiaminopimelate aminotransferase: dapC (KIP84_10120).
(7) N-Succinyl-LL-2,6-diaminoheptanedioate => LL-2,6-Diaminoheptanedioate. N-Succinyl-LL-2,6-diaminoheptanedioate + H2O <=> Succinate + LL-2,6-Diaminoheptanedioate (R02734, EC 3.5.1.18). Catalysed by succinyl-diaminopimelate desuccinylase: dapE (KIP84_03425).
(8) LL-2,6-Diaminoheptanedioate <=> meso-2,6-Diaminoheptanedioate (R02735, EC 5.1.1.7). Catalysed by diaminopimelate epimerase: dapF (KIP84_04445).
(9) meso-2,6-Diaminoheptanedioate => L-Lysine. meso-2,6-Diaminoheptanedioate <=> L-Lysine + CO2 (R00451, EC 4.1.1.20). Catalysed by diaminopimelate decarboxylase: lysA (KIP84_04440).

## Histidine biosynthesis, PRPP => histidine (module M00026, complete in this genome)
(1) 5-Phospho-alpha-D-ribose 1-diphosphate => 1-(5-Phospho-D-ribosyl)-ATP. 1-(5-Phospho-D-ribosyl)-ATP + Diphosphate <=> ATP + 5-Phospho-alpha-D-ribose 1-diphosphate (R01071, EC 2.4.2.17). Catalysed by ATP phosphoribosyltransferase: KIP84_15230; ATP phosphoribosyltransferase regulatory subunit: KIP84_12360.
(2) 1-(5-Phospho-D-ribosyl)-ATP => Phosphoribosyl-AMP. 1-(5-Phospho-D-ribosyl)-ATP + H2O <=> Phosphoribosyl-AMP + Diphosphate (R04035, EC 3.6.1.31). Catalysed by phosphoribosyl-AMP cyclohydrolase / phosphoribosyl-ATP pyrophosphohydrolase: KIP84_16845.
(3) Phosphoribosyl-AMP => 5-(5-Phospho-D-ribosylaminoformimino)-1-(5-phosphoribosyl)-imidazole-4-carboxamide. Phosphoribosyl-AMP + H2O <=> 5-(5-Phospho-D-ribosylaminoformimino)-1-(5-phosphoribosyl)-imidazole-4-carboxamide (R04037, EC 3.5.4.19). Catalysed by phosphoribosyl-AMP cyclohydrolase / phosphoribosyl-ATP pyrophosphohydrolase: KIP84_16845.
(4) 5-(5-Phospho-D-ribosylaminoformimino)-1-(5-phosphoribosyl)-imidazole-4-carboxamide <=> N-(5'-Phospho-D-1'-ribulosylformimino)-5-amino-1-(5''-phospho-D-ribosyl)-4-imidazolecarboxamide (R04640, EC 5.3.1.16). Catalysed by phosphoribosylformimino-5-aminoimidazole carboxamide ribotide isomerase: hisA (KIP84_01350).
(5) N-(5'-Phospho-D-1'-ribulosylformimino)-5-amino-1-(5''-phospho-D-ribosyl)-4-imidazolecarboxamide => D-erythro-1-(Imidazol-4-yl)glycerol 3-phosphate. N-(5'-Phospho-D-1'-ribulosylformimino)-5-amino-1-(5''-phospho-D-ribosyl)-4-imidazolecarboxamide + L-Glutamine <=> D-erythro-1-(Imidazol-4-yl)glycerol 3-phosphate + 1-(5'-Phosphoribosyl)-5-amino-4-imidazolecarboxamide + L-Glutamate (R04558, EC 4.3.2.10). Catalysed by imidazole glycerol-phosphate synthase subunit HisF: hisF (KIP84_01310); imidazole glycerol-phosphate synthase subunit HisH: hisH (KIP84_01365).
(6) D-erythro-1-(Imidazol-4-yl)glycerol 3-phosphate => 3-(Imidazol-4-yl)-2-oxopropyl phosphate. D-erythro-1-(Imidazol-4-yl)glycerol 3-phosphate <=> 3-(Imidazol-4-yl)-2-oxopropyl phosphate + H2O (R03457, EC 4.2.1.19). Catalysed by imidazoleglycerol-phosphate dehydratase: hisB (KIP84_01370).
(7) 3-(Imidazol-4-yl)-2-oxopropyl phosphate => L-Histidinol phosphate. L-Histidinol phosphate + 2-Oxoglutarate <=> 3-(Imidazol-4-yl)-2-oxopropyl phosphate + L-Glutamate (R03243, EC 2.6.1.9). Catalysed by histidinol-phosphate aminotransferase: KIP84_15220.
(8) L-Histidinol phosphate => L-Histidinol. L-Histidinol phosphate + H2O <=> L-Histidinol + Orthophosphate (R03013, EC 3.1.3.15). Catalysed by histidinol-phosphatase: KIP84_16515.
(9) L-Histidinol => L-Histidinal. L-Histidinol + NAD+ <=> L-Histidinal + NADH + H+ (R03012, EC 1.1.1.23). Catalysed by histidinol dehydrogenase: hisD (KIP84_15225).
(10) L-Histidinal => L-Histidine. L-Histidinal + H2O + NAD+ <=> L-Histidine + NADH + H+ (R01163, EC 1.1.1.23). Catalysed by histidinol dehydrogenase: hisD.

## Shikimate pathway, phosphoenolpyruvate + erythrose-4P => chorismate (module M00022, complete in this genome)
(1) Phosphoenolpyruvate + D-Erythrose 4-phosphate => 2-Dehydro-3-deoxy-D-arabino-heptonate 7-phosphate. Phosphoenolpyruvate + D-Erythrose 4-phosphate + H2O <=> 2-Dehydro-3-deoxy-D-arabino-heptonate 7-phosphate + Orthophosphate (R01826, EC 2.5.1.54). Catalysed by 3-deoxy-7-phosphoheptulonate synthase: KIP84_07855, KIP84_09285.
(2) 2-Dehydro-3-deoxy-D-arabino-heptonate 7-phosphate => 3-Dehydroquinate. 2-Dehydro-3-deoxy-D-arabino-heptonate 7-phosphate <=> 3-Dehydroquinate + Orthophosphate (R03083, EC 4.2.3.4). Catalysed by 3-dehydroquinate synthase: aroB (KIP84_01620).
(3) 3-Dehydroquinate => 3-Dehydroshikimate. 3-Dehydroquinate <=> 3-Dehydroshikimate + H2O (R03084, EC 4.2.1.10). Catalysed by 3-dehydroquinate dehydratase I: KIP84_07985; 3-dehydroquinate dehydratase II: aroQ (KIP84_07220).
(4) 3-Dehydroshikimate => Shikimate. Shikimate + NADP+ <=> 3-Dehydroshikimate + NADPH + H+ (R02413, EC 1.1.1.25). Catalysed by shikimate dehydrogenase: aroE (KIP84_02045).
(5) Shikimate => Shikimate 3-phosphate. ATP + Shikimate <=> ADP + Shikimate 3-phosphate (R02412, EC 2.7.1.71). Catalysed by shikimate kinase: aroK (KIP84_01615).
(6) Shikimate 3-phosphate => 5-O-(1-Carboxyvinyl)-3-phosphoshikimate. Phosphoenolpyruvate + Shikimate 3-phosphate <=> Orthophosphate + 5-O-(1-Carboxyvinyl)-3-phosphoshikimate (R03460, EC 2.5.1.19). Catalysed by cyclohexadieny/prephenate dehydrogenase / 3-phosphoshikimate 1-carboxyvinyltransferase: KIP84_05895.
(7) 5-O-(1-Carboxyvinyl)-3-phosphoshikimate => Chorismate. 5-O-(1-Carboxyvinyl)-3-phosphoshikimate <=> Chorismate + Orthophosphate (R01714, EC 4.2.3.5). Catalysed by chorismate synthase: aroC (KIP84_09125).

## Tryptophan biosynthesis, chorismate => tryptophan (module M00023, complete in this genome)
(1) Chorismate => Anthranilate. Chorismate + Ammonia <=> Anthranilate + Pyruvate + H2O (R00985, EC 4.1.3.27). Catalysed by anthranilate synthase component I: trpE (KIP84_17225); anthranilate synthase component II: KIP84_05490. Alternatively: Chorismate + L-Glutamine <=> Anthranilate + Pyruvate + L-Glutamate (R00986, EC 4.1.3.27). Catalysed by anthranilate synthase component I: trpE; anthranilate synthase component II: KIP84_05490.
(2) Anthranilate => N-(5-Phospho-D-ribosyl)anthranilate. N-(5-Phospho-D-ribosyl)anthranilate + Diphosphate <=> Anthranilate + 5-Phospho-alpha-D-ribose 1-diphosphate (R01073, EC 2.4.2.18). Catalysed by anthranilate phosphoribosyltransferase: trpD (KIP84_05485).
(3) N-(5-Phospho-D-ribosyl)anthranilate <=> 1-(2-Carboxyphenylamino)-1-deoxy-D-ribulose 5-phosphate (R03509, EC 5.3.1.24). Catalysed by phosphoribosylanthranilate isomerase: KIP84_03050.
(4) 1-(2-Carboxyphenylamino)-1-deoxy-D-ribulose 5-phosphate => Indoleglycerol phosphate. 1-(2-Carboxyphenylamino)-1-deoxy-D-ribulose 5-phosphate <=> Indoleglycerol phosphate + CO2 + H2O (R03508, EC 4.1.1.48). Catalysed by indole-3-glycerol phosphate synthase: trpC (KIP84_05480).
(5) Indoleglycerol phosphate => L-Tryptophan. L-Serine + Indoleglycerol phosphate <=> L-Tryptophan + D-Glyceraldehyde 3-phosphate + H2O (R02722, EC 4.2.1.20). Catalysed by tryptophan synthase alpha chain: trpA (KIP84_03080); tryptophan synthase beta chain: trpB (KIP84_03055), trpB (KIP84_09135).

## Threonine biosynthesis, aspartate => homoserine => threonine (module M00018, complete in this genome)
(1) L-Aspartate => 4-Phospho-L-aspartate. Reaction R00480 (KIP84_12725), as in step 1 of module M00016.
(2) 4-Phospho-L-aspartate => L-Aspartate 4-semialdehyde. Reaction R02291 (asd), as in step 2 of module M00016.
(3) L-Aspartate 4-semialdehyde => L-Homoserine. L-Homoserine + NAD+ <=> L-Aspartate 4-semialdehyde + NADH + H+ (R01773, EC 1.1.1.3). Catalysed by homoserine dehydrogenase: KIP84_09040, KIP84_17395. Alternatively: L-Homoserine + NADP+ <=> L-Aspartate 4-semialdehyde + NADPH + H+ (R01775, EC 1.1.1.3). Catalysed by homoserine dehydrogenase: KIP84_09040, KIP84_17395.
(4) L-Homoserine => O-Phospho-L-homoserine. ATP + L-Homoserine <=> ADP + O-Phospho-L-homoserine (R01771, EC 2.7.1.39). Catalysed by phosphoserine / homoserine phosphotransferase: thrH (KIP84_03630); homoserine kinase type II: KIP84_01315.
(5) O-Phospho-L-homoserine => L-Threonine. O-Phospho-L-homoserine + H2O <=> L-Threonine + Orthophosphate (R01466, EC 4.2.3.1). Catalysed by threonine synthase: KIP84_17400.

## Ornithine biosynthesis, glutamate => ornithine (module M00028, complete in this genome)
(1) L-Glutamate => N-Acetyl-L-glutamate. Acetyl-CoA + L-Glutamate <=> CoA + N-Acetyl-L-glutamate (R00259, EC 2.3.1.1). Catalysed by glutamate N-acetyltransferase / amino-acid N-acetyltransferase: argJ (KIP84_15030); amino-acid N-acetyltransferase: argA (KIP84_18410).
(2) N-Acetyl-L-glutamate => N-Acetyl-L-glutamate 5-phosphate. ATP + N-Acetyl-L-glutamate <=> ADP + N-Acetyl-L-glutamate 5-phosphate (R02649, EC 2.7.2.8). Catalysed by acetylglutamate kinase: argB (KIP84_14120).
(3) N-Acetyl-L-glutamate 5-phosphate => N-Acetyl-L-glutamate 5-semialdehyde. N-Acetyl-L-glutamate 5-semialdehyde + Orthophosphate + NADP+ <=> N-Acetyl-L-glutamate 5-phosphate + NADPH + H+ (R03443, EC 1.2.1.38). Catalysed by N-acetyl-gamma-glutamyl-phosphate reductase: argC (KIP84_07830).
(4) N-Acetyl-L-glutamate 5-semialdehyde => N-Acetylornithine. N-Acetylornithine + 2-Oxoglutarate <=> N-Acetyl-L-glutamate 5-semialdehyde + L-Glutamate (R02283, EC 2.6.1.11). Catalysed by acetylornithine/N-succinyldiaminopimelate aminotransferase: KIP84_07700.
(5) N-Acetylornithine => L-Ornithine. N-Acetylornithine + L-Glutamate <=> L-Ornithine + N-Acetyl-L-glutamate (R02282, EC 2.3.1.35). Catalysed by glutamate N-acetyltransferase / amino-acid N-acetyltransferase: argJ.

## Pentose phosphate pathway, non-oxidative phase, fructose-6P => ribose-5P (module M00007, complete in this genome)
(1) D-Fructose 6-phosphate + D-Glyceraldehyde 3-phosphate <=> D-Erythrose 4-phosphate + D-Xylulose 5-phosphate (R01067, EC 2.2.1.1). Catalysed by transketolase: tkt (KIP84_09850), KIP84_13665, KIP84_13670.
(2) D-Erythrose 4-phosphate + D-Fructose 6-phosphate <=> Sedoheptulose 7-phosphate + D-Glyceraldehyde 3-phosphate. Sedoheptulose 7-phosphate + D-Glyceraldehyde 3-phosphate <=> D-Erythrose 4-phosphate + D-Fructose 6-phosphate (R08575, EC 2.2.1.2). Catalysed by transaldolase: tal (KIP84_07050).
(3) Sedoheptulose 7-phosphate + D-Glyceraldehyde 3-phosphate <=> D-Ribose 5-phosphate + D-Xylulose 5-phosphate (R01641, EC 2.2.1.1). Catalysed by transketolase: tkt, KIP84_13665, KIP84_13670.
(4) D-Xylulose 5-phosphate <=> D-Ribulose 5-phosphate. D-Ribulose 5-phosphate <=> D-Xylulose 5-phosphate (R01529, EC 5.1.3.1). Catalysed by ribulose-phosphate 3-epimerase: rpe (KIP84_15070).
(5) D-Ribulose 5-phosphate <=> D-Ribose 5-phosphate. D-Ribose 5-phosphate <=> D-Ribulose 5-phosphate (R01056, EC 5.3.1.6). Catalysed by ribose 5-phosphate isomerase A: rpiA (KIP84_07815).

## Serine biosynthesis, glycerate-3P => serine (module M00020, complete in this genome)
(1) 3-Phospho-D-glycerate <=> 3-Phosphonooxypyruvate. 3-Phospho-D-glycerate + NAD+ <=> 3-Phosphonooxypyruvate + NADH + H+ (R01513, EC 1.1.1.95). Catalysed by D-3-phosphoglycerate dehydrogenase / 2-oxoglutarate reductase: serA (KIP84_01810), KIP84_08415.
(2) 3-Phosphonooxypyruvate <=> O-Phospho-L-serine. O-Phospho-L-serine + 2-Oxoglutarate <=> 3-Phosphonooxypyruvate + L-Glutamate (R04173, EC 2.6.1.52). Catalysed by phosphoserine aminotransferase: serC (KIP84_04500).
(3) O-Phospho-L-serine => L-Serine. O-Phospho-L-serine + H2O <=> L-Serine + Orthophosphate (R00582, EC 3.1.3.3). Catalysed by phosphoserine phosphatase: serB (KIP84_00480); phosphoserine / homoserine phosphotransferase: thrH.

## Phenylalanine biosynthesis, chorismate => phenylpyruvate => phenylalanine (module M00024, complete in this genome)
(1) Chorismate <=> Prephenate (R01715, EC 5.4.99.5). Catalysed by chorismate mutase: KIP84_06900; chorismate mutase / prephenate dehydratase: pheA (KIP84_05890).
(2) Prephenate => Phenylpyruvate. Prephenate <=> Phenylpyruvate + H2O + CO2 (R01373, EC 4.2.1.51). Catalysed by chorismate mutase / prephenate dehydratase: pheA.
(3) Phenylpyruvate => L-Phenylalanine. L-Phenylalanine + 2-Oxoglutarate <=> Phenylpyruvate + L-Glutamate (R00694, EC 2.6.1.1, 2.6.1.57, 2.6.1.9). Catalysed by aspartate aminotransferase: KIP84_04870; histidinol-phosphate aminotransferase: KIP84_15220; aromatic-amino-acid transaminase: KIP84_18190.

## Tyrosine biosynthesis, chorismate => arogenate => tyrosine (module M00040, complete in this genome)
(1) Chorismate => Prephenate. Reaction R01715 (KIP84_06900, pheA), as in step 1 of module M00024.
(2) Prephenate => L-Arogenate. Oxaloacetate + L-Arogenate <=> L-Aspartate + Prephenate (R01731, EC 2.6.1.57). Catalysed by aromatic-amino-acid transaminase: KIP84_18190.
(3) L-Arogenate => L-Tyrosine. L-Arogenate + NAD+ <=> L-Tyrosine + CO2 + NADH + H+ (R00732, EC 1.3.1.43). Catalysed by cyclohexadieny/prephenate dehydrogenase / 3-phosphoshikimate 1-carboxyvinyltransferase: KIP84_05895.

## Citrate cycle, first carbon oxidation, oxaloacetate => 2-oxoglutarate (module M00010, complete in this genome)
(1) Oxaloacetate + Acetyl-CoA => Citrate. Citrate + CoA <=> Acetyl-CoA + H2O + Oxaloacetate (R00351, EC 2.3.3.1, 2.3.3.5). Catalysed by citrate synthase: gltA (KIP84_03985); 2-methylcitrate synthase: prpC (KIP84_18170).
(2) Citrate => Isocitrate. Citrate <=> cis-Aconitate + H2O (R01325, EC 4.2.1.3). Catalysed by aconitate hydratase 2 / 2-methylisocitrate dehydratase: KIP84_06670; aconitate hydratase A / 2-methylisocitrate dehydratase: acnA (KIP84_15815). Then: Isocitrate <=> cis-Aconitate + H2O (R01900, EC 4.2.1.3). Catalysed by aconitate hydratase 2 / 2-methylisocitrate dehydratase: KIP84_06670; aconitate hydratase A / 2-methylisocitrate dehydratase: acnA. Alternatively: Citrate <=> Isocitrate (R01324, EC 4.2.1.3). Catalysed by aconitate hydratase 2 / 2-methylisocitrate dehydratase: KIP84_06670; aconitate hydratase A / 2-methylisocitrate dehydratase: acnA.
(3) Isocitrate => 2-Oxoglutarate. Isocitrate + NADP+ <=> Oxalosuccinate + NADPH + H+ (R01899, EC 1.1.1.42). Catalysed by isocitrate dehydrogenase: KIP84_05010, icd (KIP84_05020). Then: Oxalosuccinate <=> 2-Oxoglutarate + CO2 (R00268, EC 1.1.1.42). Catalysed by isocitrate dehydrogenase: KIP84_05010, icd. Alternatively: Isocitrate + NADP+ <=> 2-Oxoglutarate + CO2 + NADPH + H+ (R00267, EC 1.1.1.42). Catalysed by isocitrate dehydrogenase: KIP84_05010, icd.

## Proline biosynthesis, glutamate => proline (module M00015, complete in this genome)
(1) L-Glutamate => L-Glutamyl 5-phosphate. ATP + L-Glutamate <=> ADP + L-Glutamyl 5-phosphate (R00239, EC 2.7.2.11). Catalysed by glutamate 5-kinase: KIP84_04925.
(2) L-Glutamyl 5-phosphate => L-Glutamate 5-semialdehyde. L-Glutamate 5-semialdehyde + Orthophosphate + NADP+ <=> L-Glutamyl 5-phosphate + NADPH + H+ (R03313, EC 1.2.1.41). Catalysed by glutamate-5-semialdehyde dehydrogenase: KIP84_16115.
(3) L-Glutamate 5-semialdehyde => (S)-1-Pyrroline-5-carboxylate. L-Glutamate 5-semialdehyde <=> (S)-1-Pyrroline-5-carboxylate + H2O (R03314). Non-enzymatic.
(4) (S)-1-Pyrroline-5-carboxylate => L-Proline. L-Proline + NADP+ <=> (S)-1-Pyrroline-5-carboxylate + NADPH + H+ (R01251, EC 1.5.1.2). Catalysed by pyrroline-5-carboxylate reductase: KIP84_12005, KIP84_15345.

## Arginine biosynthesis, ornithine => arginine (module M00844, complete in this genome)
(1) Carbamoyl phosphate + L-Ornithine => L-Citrulline. Carbamoyl phosphate + L-Ornithine <=> Orthophosphate + L-Citrulline (R01398, EC 2.1.3.3). Catalysed by ornithine carbamoyltransferase: argF (KIP84_07455).
(2) L-Citrulline + L-Aspartate => N-(L-Arginino)succinate. ATP + L-Citrulline + L-Aspartate <=> AMP + Diphosphate + N-(L-Arginino)succinate (R01954, EC 6.3.4.5). Catalysed by argininosuccinate synthase: argG (KIP84_13120).
(3) N-(L-Arginino)succinate => L-Arginine + Fumarate. N-(L-Arginino)succinate <=> Fumarate + L-Arginine (R01086, EC 4.3.2.1). Catalysed by argininosuccinate lyase: argH (KIP84_17295).

## Cysteine biosynthesis, serine => cysteine (module M00021, complete in this genome)
(1) L-Serine => O-Acetyl-L-serine. L-Serine + Acetyl-CoA <=> O-Acetyl-L-serine + CoA (R00586, EC 2.3.1.30). Catalysed by serine O-acetyltransferase: cysE (KIP84_10170), KIP84_10440.
(2) O-Acetyl-L-serine + Hydrogen sulfide => L-Cysteine. O-Acetyl-L-serine + Hydrogen sulfide <=> L-Cysteine + Acetate (R00897, EC 2.5.1.47). Catalysed by cysteine synthase: cysK (KIP84_17650).

## Methionine biosynthesis, aspartate => homoserine => methionine (module M00017, partly present)
(1) L-Aspartate => 4-Phospho-L-aspartate. Reaction R00480 (KIP84_12725), as in step 1 of module M00016.
(2) 4-Phospho-L-aspartate => L-Aspartate 4-semialdehyde. Reaction R02291 (asd), as in step 2 of module M00016.
(3) L-Aspartate 4-semialdehyde => L-Homoserine. Reaction R01773 (KIP84_09040, KIP84_17395), as in step 3 of module M00018. Alternatively: Reaction R01775 (KIP84_09040, KIP84_17395), as in step 3 of module M00018.
(4) L-Homoserine => O-Succinyl-L-homoserine. Succinyl-CoA + L-Homoserine <=> CoA + O-Succinyl-L-homoserine (R01777, EC 2.3.1.46). Catalysed by homoserine O-acetyltransferase/O-succinyltransferase: KIP84_16205.
(5) O-Succinyl-L-homoserine => L-Cystathionine. Reaction R03260. No gene is listed for this step.
(6) From the product of step 3: L-Homoserine => O-Phospho-L-homoserine. Reaction R01771 (thrH, KIP84_01315), as in step 4 of module M00018.
(7) O-Phospho-L-homoserine => L-Cystathionine. Reaction R13363. No gene is listed for this step.
(8) L-Cystathionine => L-Homocysteine. L-Cystathionine + H2O <=> L-Homocysteine + Ammonia + Pyruvate (R01286, EC 4.4.1.13). Catalysed by cysteine-S-conjugate beta-lyase: KIP84_02185.
(9) L-Homocysteine => L-Methionine. 5-Methyltetrahydrofolate + L-Homocysteine <=> Tetrahydrofolate + L-Methionine (R00946, EC 2.1.1.13). Catalysed by 5-methyltetrahydrofolate--homocysteine methyltransferase: metH (KIP84_13635). Alternatively: 5-Methyltetrahydropteroyltri-L-glutamate + L-Homocysteine <=> Tetrahydropteroyltri-L-glutamate + L-Methionine (R04405, EC 2.1.1.14). Catalysed by 5-methyltetrahydropteroyltriglutamate--homocysteine methyltransferase: KIP84_14885.

## Glycolysis, core module involving three-carbon compounds (module M00002, partly present)
(1) Glycerone phosphate <=> D-Glyceraldehyde 3-phosphate. D-Glyceraldehyde 3-phosphate <=> Glycerone phosphate (R01015, EC 5.3.1.1). Catalysed by triosephosphate isomerase (TIM): tpiA (KIP84_16930).
(2) D-Glyceraldehyde 3-phosphate <=> 3-Phospho-D-glyceroyl phosphate. D-Glyceraldehyde 3-phosphate + Orthophosphate + NAD+ <=> 3-Phospho-D-glyceroyl phosphate + NADH + H+ (R01061, EC 1.2.1.12). Catalysed by glyceraldehyde 3-phosphate dehydrogenase (phosphorylating): KIP84_04905, KIP84_12365.
(3) 3-Phospho-D-glyceroyl phosphate <=> 3-Phospho-D-glycerate. ATP + 3-Phospho-D-glycerate <=> ADP + 3-Phospho-D-glyceroyl phosphate (R01512, EC 2.7.2.3). Catalysed by phosphoglycerate kinase: KIP84_09730.
(4) 3-Phospho-D-glycerate <=> 2-Phospho-D-glycerate. 2-Phospho-D-glycerate <=> 3-Phospho-D-glycerate (R01518, EC 5.4.2.12). Catalysed by 2,3-bisphosphoglycerate-independent phosphoglycerate mutase: gpmI (KIP84_17430).
(5) 2-Phospho-D-glycerate <=> Phosphoenolpyruvate. 2-Phospho-D-glycerate <=> Phosphoenolpyruvate + H2O (R00658, EC 4.2.1.11). Catalysed by enolase 1/2/3: eno (KIP84_07910).
(6) Phosphoenolpyruvate => Pyruvate. Reaction R00200. No gene is listed for this step.

## Tyrosine biosynthesis, chorismate => HPP => tyrosine (module M00025, partly present)
(1) Chorismate => Prephenate. Reaction R01715 (KIP84_06900, pheA), as in step 1 of module M00024.
(2) Prephenate => 3-(4-Hydroxyphenyl)pyruvate. Prephenate + NAD+ <=> 3-(4-Hydroxyphenyl)pyruvate + CO2 + NADH + H+ (R01728, EC 1.3.1.12). Catalysed by cyclohexadieny/prephenate dehydrogenase / 3-phosphoshikimate 1-carboxyvinyltransferase: KIP84_05895.
(3) 3-(4-Hydroxyphenyl)pyruvate => L-Tyrosine. L-Tyrosine + 2-Oxoglutarate <=> 3-(4-Hydroxyphenyl)pyruvate + L-Glutamate (R00734, EC 2.6.1.1, 2.6.1.57, 2.6.1.9). Catalysed by aspartate aminotransferase: KIP84_04870; histidinol-phosphate aminotransferase: KIP84_15220; aromatic-amino-acid transaminase: KIP84_18190.

## Isoleucine biosynthesis, pyruvate => 2-oxobutanoate (module M00535, partly present)
(1) Pyruvate => (R)-2-Methylmalate. Reaction R07399. No gene is listed for this step.
(2) (R)-2-Methylmalate => 2-Methylmaleate. (R)-2-Methylmalate <=> 2-Methylmaleate + H2O (R03896, EC 4.2.1.35). Catalysed by 3-isopropylmalate/(R)-2-methylmalate dehydratase large subunit: leuC (KIP84_16490); 3-isopropylmalate/(R)-2-methylmalate dehydratase small subunit: leuD (KIP84_16485).
(3) 2-Methylmaleate => D-erythro-3-Methylmalate. 2-Methylmaleate + H2O <=> D-erythro-3-Methylmalate (R03898, EC 4.2.1.35). Catalysed by 3-isopropylmalate/(R)-2-methylmalate dehydratase large subunit: leuC; 3-isopropylmalate/(R)-2-methylmalate dehydratase small subunit: leuD.
(4) D-erythro-3-Methylmalate => 2-Oxobutanoate. 2-Oxobutanoate + CO2 + NADH + H+ <=> D-erythro-3-Methylmalate + NAD+ (R00994, EC 1.1.1.85). Catalysed by 3-isopropylmalate dehydrogenase: leuB (KIP84_16475).

## Further reactions
  L-Threonine => 2-Oxobutanoate. L-Threonine <=> 2-Oxobutanoate + Ammonia (R00996, EC 4.3.1.19). Catalysed by threonine dehydratase: KIP84_03530, ilvA (KIP84_07810).
  L-Methionine => S-Adenosyl-L-methionine. Orthophosphate + Diphosphate + S-Adenosyl-L-methionine <=> ATP + L-Methionine + H2O (R00177, EC 2.5.1.6). Catalysed by S-adenosylmethionine synthetase: metK (KIP84_09855).
  S-Adenosyl-L-homocysteine => S-Ribosyl-L-homocysteine. S-Adenosyl-L-homocysteine + H2O <=> S-Ribosyl-L-homocysteine + Adenine (R00194, EC 3.2.2.9). Catalysed by adenosylhomocysteine nucleosidase: KIP84_14635, KIP84_18445.
  D-Fructose 1,6-bisphosphate <=> D-Glyceraldehyde 3-phosphate. D-Fructose 1,6-bisphosphate <=> Glycerone phosphate + D-Glyceraldehyde 3-phosphate (R01068, EC 4.1.2.13). Catalysed by fructose-bisphosphate aldolase, class II: fba (KIP84_09720).
  L-Arogenate => L-Phenylalanine. L-Arogenate <=> L-Phenylalanine + H2O + CO2 (R00691, EC 4.2.1.51). Catalysed by chorismate mutase / prephenate dehydratase: pheA.
  D-Ribose 5-phosphate => 5-Phospho-alpha-D-ribose 1-diphosphate. ATP + D-Ribose 5-phosphate <=> AMP + 5-Phospho-alpha-D-ribose 1-diphosphate (R01049, EC 2.7.6.1). Catalysed by ribose-phosphate pyrophosphokinase: KIP84_08540, KIP84_14400.
  L-Aspartate 4-semialdehyde => L-2,4-Diaminobutanoate. L-Glutamate + L-Aspartate 4-semialdehyde <=> 2-Oxoglutarate + L-2,4-Diaminobutanoate (R06977, EC 2.6.1.76). Catalysed by diaminobutyrate-2-oxoglutarate transaminase: KIP84_05125.
  3-Methyl-2-oxobutanoic acid => alpha-Isopropylmalate. alpha-Isopropylmalate + CoA <=> Acetyl-CoA + 3-Methyl-2-oxobutanoic acid + H2O (R01213, EC 2.3.3.13). Catalysed by 2-isopropylmalate synthase: leuA (KIP84_16200).
  alpha-Isopropylmalate => (2R,3S)-3-Isopropylmalate. (2R,3S)-3-Isopropylmalate <=> alpha-Isopropylmalate (R10170, EC 4.2.1.33). Catalysed by 3-isopropylmalate/(R)-2-methylmalate dehydratase large subunit: leuC; 3-isopropylmalate/(R)-2-methylmalate dehydratase small subunit: leuD.
  (2R,3S)-3-Isopropylmalate => 4-Methyl-2-oxopentanoate. (2R,3S)-3-Isopropylmalate + NAD+ <=> 4-Methyl-2-oxopentanoate + CO2 + NADH + H+ (R10052, EC 1.1.1.85). Catalysed by 3-isopropylmalate dehydrogenase: leuB.
  L-Aspartate <=> Oxaloacetate. L-Aspartate + 2-Oxoglutarate <=> Oxaloacetate + L-Glutamate (R00355, EC 2.6.1.1). Catalysed by aspartate aminotransferase: KIP84_04870.
  L-Aspartate => L-Alanine. L-Aspartate <=> L-Alanine + CO2 (R00397, EC 4.1.1.12). Catalysed by aspartate 4-decarboxylase: KIP84_06155.
  L-Glutamate => L-Glutamine. ATP + L-Glutamate + Ammonia <=> ADP + Orthophosphate + L-Glutamine (R00253, EC 6.3.1.2). Catalysed by glutamine synthetase: glnA (KIP84_05505).
  L-Glutamine => L-Glutamate. 2 L-Glutamate + NADP+ <=> L-Glutamine + 2-Oxoglutarate + NADPH + H+ (R00114, EC 1.4.1.13). Catalysed by glutamate synthase (NADPH) large chain: gltB (KIP84_01630); glutamate synthase (NADPH) small chain: KIP84_01635.
  Glycine <=> L-Serine. 5,10-Methylenetetrahydrofolate + Glycine + H2O <=> Tetrahydrofolate + L-Serine (R00945, EC 2.1.2.1). Catalysed by glycine hydroxymethyltransferase: KIP84_05735.
  L-Serine => Pyruvate. L-Serine <=> Pyruvate + Ammonia (R00220, EC 4.3.1.17, 4.3.1.19). Catalysed by L-serine dehydratase: KIP84_10950; threonine dehydratase: KIP84_03530, ilvA.
  2-Oxoglutarate <=> L-Glutamate. L-Alanine + 2-Oxoglutarate <=> Pyruvate + L-Glutamate (R00258, EC 2.6.1.2). Catalysed by alanine-synthesizing transaminase: KIP84_10145.
  (S)-1-Pyrroline-5-carboxylate => L-Proline. L-Proline + NAD+ <=> (S)-1-Pyrroline-5-carboxylate + NADH + H+ (R01248, EC 1.5.1.2). Catalysed by pyrroline-5-carboxylate reductase: KIP84_12005, KIP84_15345.
  O-Phospho-L-serine => L-Cysteine. O-Phospho-L-serine + Hydrogen sulfide <=> L-Cysteine + Orthophosphate (R07274, EC 2.5.1.47). Catalysed by cysteine synthase: cysK.
  O-Acetyl-L-serine => S-Sulfo-L-cysteine. O-Acetyl-L-serine + Thiosulfate <=> S-Sulfo-L-cysteine + Acetate (R03132, EC 2.5.1.144). Catalysed by S-sulfo-L-cysteine synthase (O-acetyl-L-serine-dependent): cysM (KIP84_15535).
  L-Histidinol => L-Histidine. L-Histidinol + 2 NAD+ + H2O <=> L-Histidine + 2 NADH + 2 H+ (R01158, EC 1.1.1.23). Catalysed by histidinol dehydrogenase: hisD.
  L-Leucine <=> 4-Methyl-2-oxopentanoate. L-Leucine + 2-Oxoglutarate <=> 4-Methyl-2-oxopentanoate + L-Glutamate (R01090, EC 2.6.1.42). Catalysed by branched-chain amino acid aminotransferase: KIP84_02895.

## Modules complete in this genome
  Valine/isoleucine biosynthesis, pyruvate => valine / 2-oxobutanoate => isoleucine (M00019)
  Serine biosynthesis, glycerate-3P => serine (M00020)
  Cysteine biosynthesis, serine => cysteine (M00021)
  Shikimate pathway, phosphoenolpyruvate + erythrose-4P => chorismate (M00022)
  Tryptophan biosynthesis, chorismate => tryptophan (M00023)
  Phenylalanine biosynthesis, chorismate => phenylpyruvate => phenylalanine (M00024)
  Histidine biosynthesis, PRPP => histidine (M00026)
  Ornithine biosynthesis, glutamate => ornithine (M00028)
  Tyrosine biosynthesis, chorismate => arogenate => tyrosine (M00040)
  Citrate cycle, first carbon oxidation, oxaloacetate => 2-oxoglutarate (M00010)
  PRPP biosynthesis, ribose-5P => PRPP (M00005)
  Pentose phosphate pathway, non-oxidative phase, fructose-6P => ribose-5P (M00007)
  Proline biosynthesis, glutamate => proline (M00015)
  Lysine biosynthesis, succinyl-DAP pathway, aspartate => lysine (M00016)
  Threonine biosynthesis, aspartate => homoserine => threonine (M00018)
  Isoleucine biosynthesis, threonine => 2-oxobutanoate => isoleucine (M00570)
  Leucine biosynthesis, 2-oxoisovalerate => 2-oxoisocaproate (M00432)
  Arginine biosynthesis, ornithine => arginine (M00844)
